# Fructose and mannose metabolism - Enterobacter sp. N18-03635
KEGG pathway enb00051
Organism: Enterobacter sp. N18-03635 (Prokaryotes > Bacteria > Enterobacteria > Enterobacter)
The steps and any description are KEGG's general ones. This genome's genes are matched to them by orthology.
Class: Metabolism > Carbohydrate metabolism

[GDP-Man biosynthesis, Fru-6P => GDP-Man (module M01000, complete in this genome)]
(1) D-Fructose 6-phosphate <=> D-Mannose 6-phosphate. D-Mannose 6-phosphate <=> D-Fructose 6-phosphate (R00772, EC 5.3.1.8). Catalysed by mannose-6-phosphate isomerase: ELK40_10075.
(2) D-Mannose 6-phosphate <=> D-Mannose 1-phosphate (R01818, EC 5.4.2.8). Catalysed by phosphomannomutase: ELK40_14845, ELK40_14940.
(3) D-Mannose 1-phosphate => GDP-mannose. GTP + D-Mannose 1-phosphate <=> Diphosphate + GDP-mannose (R00885, EC 2.7.7.13). Catalysed by mannose-1-phosphate guanylyltransferase: ELK40_14850, ELK40_14945.

[GDP-L-Fuc biosynthesis, GDP-Man => GDP-L-Fuc (module M01016, complete in this genome)]
(1) GDP-mannose => GDP-4-dehydro-6-deoxy-D-mannose. GDP-mannose <=> GDP-4-dehydro-6-deoxy-D-mannose + H2O (R00888, EC 4.2.1.47). Catalysed by GDPmannose 4,6-dehydratase: gmd (ELK40_14965).
(2) GDP-4-dehydro-6-deoxy-D-mannose => GDP-L-fucose. GDP-L-fucose + NADP+ <=> GDP-4-dehydro-6-deoxy-D-mannose + NADPH + H+ (R05692, EC 1.1.1.271). Catalysed by GDP-L-fucose synthase: ELK40_14960.

[Further reactions]
  D-Fructose => D-Fructose 6-phosphate. ATP + D-Fructose <=> ADP + D-Fructose 6-phosphate (R00760, EC 2.7.1.4). Catalysed by fructokinase: ELK40_11730, ELK40_05330.
  D-Fructose 6-phosphate => D-Fructose 1,6-bisphosphate. ATP + D-Fructose 6-phosphate <=> ADP + D-Fructose 1,6-bisphosphate (R00756, EC 2.7.1.11). Catalysed by 6-phosphofructokinase 1: ELK40_22185; 6-phosphofructokinase 2: pfkB (ELK40_09485).
  D-Fructose 1,6-bisphosphate => D-Fructose 6-phosphate. D-Fructose 1,6-bisphosphate + H2O <=> D-Fructose 6-phosphate + Orthophosphate (R00762, EC 3.1.3.11). Catalysed by fructose-1,6-bisphosphatase II: glpX (ELK40_22145); fructose-1,6-bisphosphatase I: ELK40_03040.
  D-Fructose 1,6-bisphosphate <=> D-Glyceraldehyde 3-phosphate. D-Fructose 1,6-bisphosphate <=> Glycerone phosphate + D-Glyceraldehyde 3-phosphate (R01068, EC 4.1.2.13). Catalysed by fructose-bisphosphate aldolase, class II: ELK40_18940, ELK40_02435; fructose-bisphosphate aldolase, class I: ELK40_15095.
  D-Glyceraldehyde 3-phosphate <=> Glycerone phosphate (R01015, EC 5.3.1.1). Catalysed by triosephosphate isomerase (TIM): ELK40_22165.
  D-Fructose 1-phosphate <=> Glycerone phosphate + D-Glyceraldehyde (R02568, EC 4.1.2.13). Catalysed by fructose-bisphosphate aldolase, class II: ELK40_18940, ELK40_02435; fructose-bisphosphate aldolase, class I: ELK40_15095.
  D-Fructose 1-phosphate => D-Fructose 1,6-bisphosphate. ATP + D-Fructose 1-phosphate <=> ADP + D-Fructose 1,6-bisphosphate (R13203, EC 2.7.1.56). Catalysed by 1-phosphofructokinase: ELK40_15395.
  D-Fructose => D-Fructose 1-phosphate. Protein N(pi)-phospho-L-histidine + D-Fructose <=> Protein histidine + D-Fructose 1-phosphate (R03232, EC 2.7.1.202). Catalysed by fructose PTS system EIIBC or EIIC component: ELK40_15390.
  D-Mannose => D-Mannose 6-phosphate. Protein N(pi)-phospho-L-histidine + D-Mannose <=> Protein histidine + D-Mannose 6-phosphate (R02630, EC 2.7.1.191). Catalysed by mannose PTS system EIIAB component: ELK40_13765; mannose PTS system EIIC component: ELK40_13770; mannose PTS system EIID component: ELK40_13775.
  2-(alpha-D-Mannosyl)-3-phosphoglycerate => 2-O-(alpha-D-Mannosyl)-D-glycerate. 2-(alpha-D-Mannosyl)-3-phosphoglycerate + H2O <=> 2-O-(alpha-D-Mannosyl)-D-glycerate + Orthophosphate (R05790, EC 3.1.3.70). Catalysed by mannosyl-3-phosphoglycerate phosphatase: ELK40_14485.
  alpha-D-Glucose <=> D-Fructose (R00878, EC 5.3.1.5). Catalysed by xylose isomerase: xylA (ELK40_01585).
  D-Sorbitol => Sorbitol 6-phosphate. Protein N(pi)-phospho-L-histidine + D-Sorbitol <=> Protein histidine + Sorbitol 6-phosphate (R05820, EC 2.7.1.198). Catalysed by glucitol/sorbitol PTS system EIIA component: ELK40_18010; glucitol/sorbitol PTS system EIIB component: srlE (ELK40_18005); glucitol/sorbitol PTS system EIIC component: srlA (ELK40_18000).
  Sorbitol 6-phosphate <=> D-Fructose 6-phosphate. Sorbitol 6-phosphate + NAD+ <=> D-Fructose 6-phosphate + NADH + H+ (R07133, EC 1.1.1.140). Catalysed by sorbitol-6-phosphate 2-dehydrogenase: ELK40_18015.
  D-Mannitol 1-phosphate <=> D-Fructose 6-phosphate. D-Mannitol 1-phosphate + NAD+ <=> D-Fructose 6-phosphate + NADH + H+ (R00758, EC 1.1.1.17). Catalysed by mannitol-1-phosphate 5-dehydrogenase: ELK40_01465.
  D-Mannitol 1-phosphate <=> Mannitol. D-Mannitol 1-phosphate + H2O <=> Mannitol + Orthophosphate (R02167, EC 3.1.3.22). Catalysed by mannitol-1-/sugar-/sorbitol-6-phosphatase: ELK40_15895; mannitol-1-/sugar-/sorbitol-6-/2-deoxyglucose-6-phosphatase: hxpB (ELK40_09465).
  Mannitol => D-Mannitol 1-phosphate. Protein N(pi)-phospho-L-histidine + Mannitol <=> Protein histidine + D-Mannitol 1-phosphate (R02704, EC 2.7.1.197). Catalysed by mannitol PTS system EIICBA or EIICB component: ELK40_01470.

[Modules complete in this genome]
  GDP-L-Fuc biosynthesis, GDP-Man => GDP-L-Fuc (M01016)
  GDP-Man biosynthesis, Fru-6P => GDP-Man (M01000)
